One subsystem of AGORA2 Bacteroides ovatus CL03T12C18, a genome-scale metabolic model of Bacteroides ovatus CL03T12C18, version 2.01: 8 reactions and 12 genes.

- 2-Hydroxy-3-oxoadipate + CO2 <=> 2-Oxoglutarate + glyoxylate + H+ in the cytosol. 2-Hydroxy-3-oxoadipate glyoxylate-lyase (carboxylating), encoded by HMPREF1070_RS15260.
- 3-Ethylmalate + CoA + H+ <=> Butanoyl-CoA + glyoxylate + H2O in the cytosol. 3-Ethylmalate glyoxylate-lyase (CoA-butanoylating), encoded by WP_004320316.1.
- glyoxylate + H+ + NADH => glycolate + NAD+ in the cytosol. Glycolate dehydrogenase (NAD) (EC 1.1.1.26), encoded by (HMPREF1070_RS22850 and HMPREF1070_RS22850) or HMPREF1070_RS22850 or WP_004326927.1.
- glyoxylate + H+ + NADPH => glycolate + NADP+ in the cytosol. Glycolate Dehydrogenase (NADP) (EC 1.1.1.79), encoded by HMPREF1070_RS22850 and HMPREF1070_RS22850.
- CO2 + glycolaldehyde => H+ + 3-hydroxypyruvate in the cytosol. Glycoaldehyde:CO2 ligase (EC 4.1.1.40), encoded by HMPREF1070_RS05645.
- ATP + D-glycerate => D-Glycerate 2-phosphate + ADP + H+ in the cytosol. Glycerate Kinase (EC 2.7.1.165, 2.7.1.31), encoded by HMPREF1070_RS16990.
- H+ + (S)-lactaldehyde + NADH <=> (S)-propane-1,2-diol + NAD+ in the cytosol. lacaldehyde reductase (S-propane-1,2-diol forming) (EC 1.1.1.77), encoded by (WP_004304988.1 or HMPREF1070_RS20495) or (WP_004304988.1 or HMPREF1070_RS20495).
- 2-phosphonatoglycolate(3-) + H2O => glycolate + phosphate in the cytosol. Phosphoglycolate Phosphatase (EC 3.1.3.18), encoded by HMPREF1070_RS17745 or WP_004323786.1 or Bovatus_RS21880 [WP_004301675.1] or HMPREF1070_RS18130.

Genes: HMPREF1070_RS15260, WP_004320316.1, HMPREF1070_RS05645, HMPREF1070_RS16990, HMPREF1070_RS22850, WP_004326927.1, WP_004304988.1, HMPREF1070_RS20495, HMPREF1070_RS17745, WP_004323786.1, Bovatus_RS21880, HMPREF1070_RS18130

Subsystem: Glyoxylate and dicarboxylate metabolism